Mada85 (Talon-Jost/SynCom): sitosterol degradation to androstenedione
Organism: an organism or community that the file does not name
40 reactions and 4 genes.

1. Succinyl-CoA:acetyl-CoA C-acyltransferase, EC 2.3.1.9, 2.3.1.16
   CoA + 3-Oxoadipyl-CoA => Acetyl-CoA + Succinyl-CoA  (cytosol)
   Genes: gnl_DSMZ_unitig_0_quiver_consensus_1499749_1501008 or gnl_DSMZ_unitig_0_quiver_consensus_2292460_2293506

2. acetyl-CoA:propanoyl-CoA 2-C-acetyltransferase, EC 2.3.1.9, 2.3.1.16
   Acetyl-CoA + Propionyl-CoA <=> CoA + 2-Methylacetoacetyl-CoA  (cytosol)
   Genes: gnl_DSMZ_unitig_0_quiver_consensus_1499749_1501008 or gnl_DSMZ_unitig_0_quiver_consensus_2292460_2293506

3. butanoyl-CoA:acetyl-CoA C-butanoyltransferase, EC 2.3.1.9, 2.3.1.16
   Acetyl-CoA + Butyryl-CoA <=> CoA + 3-Oxohexanoyl-CoA  (cytosol)
   Genes: gnl_DSMZ_unitig_0_quiver_consensus_1499749_1501008 or gnl_DSMZ_unitig_0_quiver_consensus_2292460_2293506

4. Octanoyl-CoA:acetyl-CoA C-acyltransferase, EC 2.3.1.9, 2.3.1.16
   Acetyl-CoA + Octanoyl-CoA <=> CoA + 3-Oxodecanoyl-CoA  (cytosol)
   Genes: gnl_DSMZ_unitig_0_quiver_consensus_1499749_1501008 or gnl_DSMZ_unitig_0_quiver_consensus_2292460_2293506

5. myristoyl-CoA:acetylCoA C-myristoyltransferase, EC 2.3.1.9, 2.3.1.16
   Acetyl-CoA + Myristoyl-CoA <=> CoA + 3-Oxopalmitoyl-CoA  (cytosol)
   Genes: gnl_DSMZ_unitig_0_quiver_consensus_1499749_1501008 or gnl_DSMZ_unitig_0_quiver_consensus_2292460_2293506

6. Decanoyl-CoA:acetyl-CoA C-acyltransferase, EC 2.3.1.9, 2.3.1.16
   Acetyl-CoA + Decanoyl-CoA <=> CoA + 3-Oxododecanoyl-CoA  (cytosol)
   Genes: gnl_DSMZ_unitig_0_quiver_consensus_1499749_1501008 or gnl_DSMZ_unitig_0_quiver_consensus_2292460_2293506

7. Hexanoyl-CoA:acetyl-CoA C-acyltransferase, EC 2.3.1.9, 2.3.1.16
   Acetyl-CoA + Hexanoyl-CoA <=> CoA + 3-Oxooctanoyl-CoA  (cytosol)
   Genes: gnl_DSMZ_unitig_0_quiver_consensus_1499749_1501008 or gnl_DSMZ_unitig_0_quiver_consensus_2292460_2293506

8. rxn03796, EC 2.3.1.9, 2.3.1.16
   CoA + Benzoyl acetyl-CoA <=> H+ + Acetyl-CoA + Benzoyl-CoA  (cytosol)
   Genes: gnl_DSMZ_unitig_0_quiver_consensus_1499749_1501008 or gnl_DSMZ_unitig_0_quiver_consensus_2292460_2293506

9. Acyl-CoA:acetyl-CoA C-acyltransferase, EC 2.3.1.9, 2.3.1.16
   Acetyl-CoA + Acyl-CoA <=> CoA + 3-Oxoacyl-CoA  (cytosol)
   Genes: gnl_DSMZ_unitig_0_quiver_consensus_1499749_1501008 or gnl_DSMZ_unitig_0_quiver_consensus_2292460_2293506

10. Lauroyl-CoA:acetyl-CoA C-acyltransferase, EC 2.3.1.9, 2.3.1.16
   Acetyl-CoA + Lauroyl-CoA <=> CoA + 3-Oxotetradecanoyl-CoA  (cytosol)
   Genes: gnl_DSMZ_unitig_0_quiver_consensus_1499749_1501008 or gnl_DSMZ_unitig_0_quiver_consensus_2292460_2293506

11. rxn07681, EC 2.3.1.9, 2.3.1.16
   Acetyl-CoA + OPC6-CoA <=> CoA + 3-Oxo-OPC8-CoA  (cytosol)
   Genes: gnl_DSMZ_unitig_0_quiver_consensus_1499749_1501008 or gnl_DSMZ_unitig_0_quiver_consensus_2292460_2293506

12. rxn07685, EC 2.3.1.9, 2.3.1.16
   Acetyl-CoA + OPC4-CoA <=> CoA + 3-Oxo-OPC6-CoA  (cytosol)
   Genes: gnl_DSMZ_unitig_0_quiver_consensus_1499749_1501008 or gnl_DSMZ_unitig_0_quiver_consensus_2292460_2293506

13. rxn07689, EC 2.3.1.9, 2.3.1.16
   Acetyl-CoA + (+)-7-Isojasmonic acid CoA <=> CoA + 3-Oxo-OPC4-CoA  (cytosol)
   Genes: gnl_DSMZ_unitig_0_quiver_consensus_1499749_1501008 or gnl_DSMZ_unitig_0_quiver_consensus_2292460_2293506

14. rxn07727, EC 2.3.1.9, 2.3.1.16
   Acetyl-CoA + (4Z,7Z,10Z,13Z,16Z,19Z)-Docosahexaenoyl-CoA <=> CoA + (6Z,9Z,12Z,15Z,18Z,21Z)-3-Oxotetracosahexa-6,9,12,15,18,21-enoyl-CoA  (cytosol)
   Genes: gnl_DSMZ_unitig_0_quiver_consensus_1499749_1501008 or gnl_DSMZ_unitig_0_quiver_consensus_2292460_2293506

15. rxn07743, EC 2.3.1.9, 2.3.1.16
   Acetyl-CoA + (4Z,7Z,10Z,13Z,16Z)-Docosapentaenoyl-CoA <=> CoA + (6Z,9Z,12Z,15Z,18Z)-3-Oxotetracosapenta-6,9,12,15,18-enoyl-CoA  (cytosol)
   Genes: gnl_DSMZ_unitig_0_quiver_consensus_1499749_1501008 or gnl_DSMZ_unitig_0_quiver_consensus_2292460_2293506

16. 7-methyl-3-oxo-6-octenoyl-CoA:acetyl-CoA C-acyltransferase, EC 2.3.1.9, 2.3.1.16
   CoA + 7-Methyl-3-oxo-6-octenoyl-CoA <=> Acetyl-CoA + 5-Methylhex-4-enoyl-CoA  (cytosol)
   Genes: gnl_DSMZ_unitig_0_quiver_consensus_1499749_1501008 or gnl_DSMZ_unitig_0_quiver_consensus_2292460_2293506

17. 3-methylcrotonyl-CoA:acetyl-CoA C-acyltransferase, EC 2.3.1.9, 2.3.1.16
   CoA + 5-Methyl-3-oxo-4-hexenoyl-CoA <=> H+ + Acetyl-CoA + Dimethylacryloyl-CoA  (cytosol)
   Genes: gnl_DSMZ_unitig_0_quiver_consensus_1499749_1501008 or gnl_DSMZ_unitig_0_quiver_consensus_2292460_2293506

18. 3beta-Hydroxyandrost-5-en-17-one:NAD+ 3-oxidoreductase/delta5-delta-4 isomerase, EC 5.3.3.1
   NAD + DHA <=> H+ + NADH + Androstenedione  (cytosol)
   Genes: gnl_DSMZ_unitig_0_quiver_consensus_137215_135776

19. 3beta-Hydroxyandrost-5-en-17-one:NADP+ 3-oxidoreductase, EC 5.3.3.1
   NADP + DHA <=> H+ + NADPH + Androstenedione  (cytosol)
   Genes: gnl_DSMZ_unitig_0_quiver_consensus_137215_135776

20. Pregnenolone:NAD+ 3-oxidoreductase, EC 5.3.3.1
   NAD + Pregnenolone <=> H+ + NADH + Progesterone  (cytosol)
   Genes: gnl_DSMZ_unitig_0_quiver_consensus_137215_135776

21. Pregnenolone:NADP+ 3-oxidoreductase, EC 5.3.3.1
   NADP + Pregnenolone <=> H+ + NADPH + Progesterone  (cytosol)
   Genes: gnl_DSMZ_unitig_0_quiver_consensus_137215_135776

22. Testosterone delta5-delat4-isomerase, EC 5.3.3.1
   H+ + NADH + Testosterone <=> NAD + Androstenediol  (cytosol)
   Genes: gnl_DSMZ_unitig_0_quiver_consensus_137215_135776

23. Testosterone delta5-delat4-isomerase, EC 5.3.3.1
   H+ + NADPH + Testosterone <=> NADP + Androstenediol  (cytosol)
   Genes: gnl_DSMZ_unitig_0_quiver_consensus_137215_135776

24. 3-Oxo-delta5-steroid delta5-delat4-isomerase, EC 5.3.3.1
   3-Oxo-delta5-steroid <=> 3-Oxo-delta4-steroid  (cytosol)
   Genes: gnl_DSMZ_unitig_0_quiver_consensus_137215_135776

25. Cortisol delta5-delat4-isomerase, EC 5.3.3.1
   H+ + NADH + Cortisol <=> NAD + 11beta,17alpha,21-Trihydroxypregnenolone  (cytosol)
   Genes: gnl_DSMZ_unitig_0_quiver_consensus_137215_135776

26. Cortisol delta5-delat4-isomerase, EC 5.3.3.1
   H+ + NADPH + Cortisol <=> NADP + 11beta,17alpha,21-Trihydroxypregnenolone  (cytosol)
   Genes: gnl_DSMZ_unitig_0_quiver_consensus_137215_135776

27. 17alpha-Hydroxypregnenolone:NAD+ 3-oxidoreductase, EC 5.3.3.1
   NAD + 17alpha-Hydroxypregnenolone <=> H+ + NADH + 17alpha-Hydroxyprogesterone  (cytosol)
   Genes: gnl_DSMZ_unitig_0_quiver_consensus_137215_135776

28. 17alpha-Hydroxypregnenolone:NADP+ 3-oxidoreductase, EC 5.3.3.1
   NADP + 17alpha-Hydroxypregnenolone <=> H+ + NADPH + 17alpha-Hydroxyprogesterone  (cytosol)
   Genes: gnl_DSMZ_unitig_0_quiver_consensus_137215_135776

29. 21-Hydroxypregnenolone:NAD+ 3-oxidoreductase, EC 5.3.3.1
   NAD + 21-Hydroxypregnenolone <=> H+ + NADH + DOC  (cytosol)
   Genes: gnl_DSMZ_unitig_0_quiver_consensus_137215_135776

30. 21-Hydroxypregnenolone:NADP+ 3-oxidoreductase, EC 5.3.3.1
   NADP + 21-Hydroxypregnenolone <=> H+ + NADPH + DOC  (cytosol)
   Genes: gnl_DSMZ_unitig_0_quiver_consensus_137215_135776

31. 16alpha-Hydroxyandrost-4-ene-3,17-dione delta5-delat4-isomerase, EC 5.3.3.1
   H+ + NADH + 4-Androsten-16alpha-ol-3,17-dione <=> NAD + 16alpha-Hydroxydehydroepiandrosterone  (cytosol)
   Genes: gnl_DSMZ_unitig_0_quiver_consensus_137215_135776

32. 16alpha-Hydroxyandrost-4-ene-3,17-dione delta5-delat4-isomerase, EC 5.3.3.1
   H+ + NADPH + 4-Androsten-16alpha-ol-3,17-dione <=> NADP + 16alpha-Hydroxydehydroepiandrosterone  (cytosol)
   Genes: gnl_DSMZ_unitig_0_quiver_consensus_137215_135776

33. 11-Deoxycortisol delta5-delat4-isomerase, EC 5.3.3.1
   H+ + NADH + Cortodoxone <=> NAD + 17alpha,21-Dihydroxypregnenolone  (cytosol)
   Genes: gnl_DSMZ_unitig_0_quiver_consensus_137215_135776

34. 11-Deoxycortisol delta5-delat4-isomerase, EC 5.3.3.1
   H+ + NADPH + Cortodoxone <=> NADP + 17alpha,21-Dihydroxypregnenolone  (cytosol)
   Genes: gnl_DSMZ_unitig_0_quiver_consensus_137215_135776

35. Delta5-3-ketosteroid isomerase, EC 5.3.3.1
   Campesterol <=> Campest-4-en-3beta-ol  (cytosol)
   Genes: gnl_DSMZ_unitig_0_quiver_consensus_137215_135776

36. 3-ketoacyl-CoA thiolase, EC 2.3.1.9, 2.3.1.16
   CoA + 3-Oxostearoyl-CoA => H+ + Acetyl-CoA + Palmitoyl-CoA  (cytosol)
   Genes: gnl_DSMZ_unitig_0_quiver_consensus_1499749_1501008 or gnl_DSMZ_unitig_0_quiver_consensus_2292460_2293506

37. 3alpha,7alpha,12alpha-trihydroxy-5beta-cholanoyl-CoA:propanoyl-CoA C-acyltransferase, EC 2.3.1.176, 2.3.1.154
   Propionyl-CoA + Choloyl-CoA <=> CoA + 3alpha,7alpha,12alpha-Trihydroxy-5beta-24-oxocholestanoyl-CoA  (cytosol)
   Genes: gnl_DSMZ_unitig_0_quiver_consensus_3284512_3283373

38. acetyl-CoA C-acyltransferase, putative / 3-ketoacyl-CoA thiolase, putative, EC 2.3.1.9, 2.3.1.16
   CoA + 3alpha,7alpha-Dihydroxy-5beta-24-oxocholestanoyl-CoA => Propionyl-CoA + Chenodeoxyglycocholoyl-CoA  (cytosol)
   Genes: gnl_DSMZ_unitig_0_quiver_consensus_1499749_1501008 or gnl_DSMZ_unitig_0_quiver_consensus_2292460_2293506

39. 4,8,12-Trimethyltridecanoyl-CoA:propanoyl-CoA C2-4,8,12-trimethyltridecanoyltransferase, EC 2.3.1.176, 2.3.1.154
   Propionyl-CoA + 4,8,12-Trimethyltridecanoyl-CoA <=> CoA + 3-Oxopristanoyl-CoA  (cytosol)
   Genes: gnl_DSMZ_unitig_0_quiver_consensus_3284512_3283373

40. Propanoyl-CoA:acetyl-CoA C-acyltransferase, EC 2.3.1.176, 2.3.1.154
   Propionyl-CoA + Chenodeoxycholoyl-CoA <=> CoA + 3alpha,7alpha-Dihydroxy-5beta-24-oxocholestanoyl-CoA  (cytosol)
   Genes: gnl_DSMZ_unitig_0_quiver_consensus_3284512_3283373